AGORA2 Streptococcus mutans 24: Aminosugar metabolism
Organism: Streptococcus mutans 24
14 reactions and 19 genes.

1. N-Acetylglucosamine Kinase (ACGAMK), EC 2.7.1.59
   N-acetyl-D-glucosamine + ATP → N-acetyl-D-glucosamine 6-phosphate(2-) + ADP + H+  (cytosol)

2. Phosphoacetylglucosamine Mutase (ACGAMPM), EC 5.4.2.3
   N-acetyl-D-glucosamine 6-phosphate(2-) ⇌ N-Acetyl-D-glucosamine 1-phosphate  (cytosol)
   Genes: SMU99_RS01950 or WP_002309291.1

3. UDP-N-Acetylglucosamine Diphosphorylase (UAGDP), EC 2.7.7.23
   N-Acetyl-D-glucosamine 1-phosphate + H+ + UTP → Diphosphate + UDP-N-acetyl-alpha-D-glucosamine(2-)  (cytosol)
   Genes: 857107.3.1744_5_4.peg

4. UDP-N-acetylglucosamine 2-epimerase (UAG2E), EC 5.1.3.14
   UDP-N-acetyl-alpha-D-glucosamine(2-) ⇌ UDP-N-acetyl-D-mannosamine  (cytosol)
   Genes: SMU99_RS05355 or wecB [WP_002263104.1]

5. beta-1,4-N-acetylmannosaminyltransferase (UACMAMAT), EC 2.4.1.187
   UDP-N-acetyl-D-mannosamine + Undecaprenyl diphospho N-acetyl-glucosamine ⇌ N-Acetyl-beta-D-mannosaminyl-1,4-N-acetyl-D- glucosaminyldiphosphoundecaprenol + H+ + UDP  (cytosol)

6. UDP-N-acetyl-D-glucosamine 2-epimerase (Hydrolysis) (UAG2EMA), EC 3.2.1.183, 5.1.3.14, 5.1.3.7
   H2O + UDP-N-acetyl-alpha-D-glucosamine(2-) ⇌ N-acetyl-D-mannosamine + H+ + UDP  (cytosol)
   Genes: SMU99_RS05355 or wecB [WP_002263104.1]

7. N-acetylneuraminate synthase (ACNAMS), EC 2.5.1.56, 4.1.3.19
   N-acetyl-D-mannosamine + H2O + Phosphoenolpyruvate → N-acetylneuraminate + phosphate  (cytosol)
   Genes: WP_002303310.1

8. UDP-N-Acetylglucosamine 4-Epimerase (UAG4E), EC 5.1.3.7
   UDP-N-acetyl-alpha-D-glucosamine(2-) ⇌ UDP-N-acetyl-D-galactosamine(2-)  (cytosol)
   Genes: SMU99_RS09570 or WP_002266122.1 or WP_002262881.1 or SMU99_RS03915

9. UDP-N-acetylglucosamine 1-carboxyvinyltransferase (EC 2.5.1.7) (UAGCVT_r)
   Phosphoenolpyruvate + UDP-N-acetyl-alpha-D-glucosamine(2-) ⇌ phosphate + UDP-N-acetyl-3-O-(1-carboxyvinyl)-D-glucosamine  (cytosol)
   Genes: SMU99_RS09170 or WP_002266964.1 or SMU99_RS00540 or murA [WP_002262937.1]

10. N-Acetylglucosamine-6-Phosphate Deacetylase (AGDC), EC 3.5.1.25
   N-acetyl-D-glucosamine 6-phosphate(2-) + H2O → Acetate + D-Glucosamine 6-phosphate  (cytosol)
   Genes: SMU99_RS04360 or WP_032532068.1

11. Glucosamine-6-Phosphate Deaminase (G6PDA), EC 3.5.99.6
   D-Glucosamine 6-phosphate + H2O → D-Fructose 6-phosphate + Ammonium  (cytosol)
   Genes: SMU99_RS07270 or WP_002265393.1

12. Glutamine-Fructose-6-Phosphate Transaminase (GF6PTA), EC 2.6.1.16
   D-Fructose 6-phosphate + L-glutamine → D-Glucosamine 6-phosphate + L-glutamate  (cytosol)
   Genes: 857107.3.373.peg

13. N-Acetylneuraminate 9-Phosphate Pyruvate-Lyase (Pyruvate-Phosphorylating) (ACNAM9PL), EC 2.5.1.57
   N-acetyl-D-mannosamine 6-phosphate(2-) + H2O + Phosphoenolpyruvate → N-Acetylneuraminate 9-phosphate + phosphate  (cytosol)
   Genes: WP_002303310.1

14. UDPglucosamine 4-epimerase (G4E)
   UDP-glucosamine ⇌ UDP-galactosamine  (cytosol)
   Genes: SMU99_RS03915 or SMU99_RS09570 or WP_002266122.1 or WP_002262881.1